Lreu_CF48_3A (Lactobacillus_reuteri_MM41A_GEM): Citric Acid Cycle
Organism: Limosilactobacillus reuteri
9 reactions and 23 genes.
The model file names no subsystems; reactions are grouped by the subsystem or pathway that their identifiers have in BiGG, VMH, KEGG or MetaCyc, so a group may be only a fragment of its pathway.

1. Citrate lyase (CITL), EC 4.1.3.6
   Citrate => Acetate + Oxaloacetate  (cytosol)
   Genes: (b0614_missing and HMPREF0534_RS03330 and b0617_missing and HMPREF0534_RS03335) or (HMPREF0534_RS03325 and HMPREF0534_RS03345 and HMPREF0534_RS03340 and HMPREF0534_RS03335 and HMPREF0534_RS03330 and lp_1114_missing)

2. malate dehydrogenase (MDH), EC 1.1.1.299, 1.1.1.37
   L-Malate + Nicotinamide adenine dinucleotide <=> H+ + Nicotinamide adenine dinucleotide - reduced + Oxaloacetate  (cytosol)
   Genes: HMPREF0534_RS03210

3. isocitrate dehydrogenase (NADP) (ICDHyr), EC 1.1.1.42
   Isocitrate + Nicotinamide adenine dinucleotide phosphate <=> 2-Oxoglutarate + CO2 + Nicotinamide adenine dinucleotide phosphate - reduced  (cytosol)
   Genes: HMPREF0534_RS07140

4. 2-Oxogluterate dehydrogenase (AKGDH), EC 1.2.1.52, 1.2.4.2, 1.8.1.4, 2.3.1.61
   2-Oxoglutarate + Coenzyme A + Nicotinamide adenine dinucleotide => CO2 + Nicotinamide adenine dinucleotide - reduced + Succinyl-CoA  (cytosol)
   Genes: HMPREF0534_RS06990 and b0727_missing and b0726_missing

5. fumarate reductase (FRD), EC 1.3.5.1
   Fumarate + Menaquinol 7 => Menaquinone 7 + Succinate  (cytosol)
   Genes: HMPREF0534_RS03370 and HMPREF0534_RS01860 and HMPREF0534_RS05585 and HMPREF0534_RS01865

6. Succinate dehydrogenase (SUCD1), EC 1.3.5.1
   Flavin adenine dinucleotide oxidized + Succinate <=> Flavin adenine dinucleotide reduced + Fumarate  (cytosol)
   Genes: HMPREF0534_RS01865

7. Fumarate reductase (FRD2)
   Fumarate + Menaquinol 8 => Menaquinone 8 + Succinate  (cytosol)
   Genes: b4153_missing and b4152_missing and b4151_missing and HMPREF0534_RS03370

8. Fumarate reductase (FRD3), EC 1.3.99.1
   2-Demethylmenaquinol 8 + Fumarate => 2-Demethylmenaquinone 8 + Succinate  (cytosol)
   Genes: b4153_missing and b4152_missing and b4151_missing and HMPREF0534_RS03370

9. Fumarase (FUM), EC 4.2.1.2
   Fumarate + H2O <=> L-Malate  (cytosol)
   Genes: b4122_missing or b1612_missing or HMPREF0534_RS03375